Cardiolipin Biosynthesis CL(18:1(9Z)/16:0/22:5(4Z,7Z,10Z,13Z,16Z)/18:0) (SMP0291632)

Organism: Mus musculus
Category: Metabolite Pathway / Metabolic

Description:
Cardiolipin (CL) is an important component of the inner mitochondrial membrane where it constitutes about 20% of the total lipid composition. It is essential for the optimal function of numerous enzymes that are involved in mitochondrial energy metabolism (Wikipedia). Cardiolipin biosynthesis occurs mainly in the mitochondria, but there also exists an alternative synthesis route for CDP-diacylglycerol that takes place in the endoplasmic reticulum. This second route may supplement this pathway. All membrane-localized enzymes are coloured dark green in the image. First, dihydroxyacetone phosphate (or glycerone phosphate) from glycolysis is used by the cytosolic enzyme glycerol-3-phosphate dehydrogenase [NAD(+)] to synthesize sn-glycerol 3-phosphate. Second, the mitochondrial outer membrane enzyme glycerol-3-phosphate acyltransferase esterifies an acyl-group to the sn-1 position of sn-glycerol 3-phosphate to form 1-acyl-sn-glycerol 3-phosphate (lysophosphatidic acid or LPA). Third, the enzyme 1-acyl-sn-glycerol-3-phosphate acyltransferase converts LPA into phosphatidic acid (PA or 1,2-diacyl-sn-glycerol 3-phosphate) by esterifying an acyl-group to the sn-2 position of the glycerol backbone. PA is then transferred to the inner mitochondrial membrane to continue cardiolipin synthesis. Fourth, magnesium-dependent phosphatidate cytidylyltransferase catalyzes the conversion of PA into CDP-diacylglycerol. Fifth, CDP-diacylglycerol--glycerol-3-phosphate 3-phosphatidyltransferase synthesizes phosphatidylglycerophosphate (PGP). Sixth, phosphatidylglycerophosphatase and protein-tyrosine phosphatase dephosphorylates PGP to form phosphatidylglycerol (PG). Last, cardiolipin synthase catalyzes the synthesis of cardiolipin by transferring a phosphatidyl group from a second CDP-diacylglycerol to PG. It requires a divalent metal cation cofactor.

Proteins:
Glycerol-3-phosphate dehydrogenase [NAD(+)], cytoplasmic (Gpd1, P13707); Glycerol-3-phosphate dehydrogenase [NAD(+)], cytoplasmic (Gpd1, Q5DTS5); 1-Acyl-sn-glycerol-3-phosphate acyltransferase epsilon (Agpat5, Q9D1E8); 1-acyl-sn-glycerol-3-phosphate acyltransferase epsilon (Agpat5, Q8CGN6); Phosphatidate cytidylyltransferase 2 (Cds2, Q99L43); Phosphatidate cytidylyltransferase 2 (Cds2, Q6NSU1); CDP-diacylglycerol--glycerol-3-phosphate 3-phosphatidyltransferase, mitochondrial (Pgs1, Q8BHF7); CDP-diacylglycerol--glycerol-3-phosphate 3-phosphatidyltransferase, mitochondrial (Pgs1, Q8R4R7); Phosphatidylglycerophosphatase and protein-tyrosine phosphatase 1 (Ptpmt1, Q66GT5); Phosphatidylglycerophosphatase and protein-tyrosine phosphatase 1 (Ptpmt1, Q9D622); Glycerol-3-phosphate acyltransferase; Cardiolipin synthase

Genes in the diagram:
Gpam, Crls1

Metabolites:
CDP-DG(18:1(9Z)/16:0); CDP-DG(22:5(4Z,7Z,10Z,13Z,16Z)/18:0); Coenzyme A; Cytidine monophosphate; Cytidine triphosphate; Dihydroxyacetone phosphate; Glycerol 3-phosphate; Hydrogen Ion; LysoPA(18:1(9Z)/0:0); NAD; NADH; Oleoyl-CoA; PA(18:1(9Z)/16:0); PG(16:0/16:0); PGP(18:1(9Z)/16:0); Phosphate; Pyrophosphate; Water

Reactions among these elements:
1. Cytidine triphosphate + PA(18:1(9Z)/16:0) => Pyrophosphate + CDP-DG(18:1(9Z)/16:0); catalysed by Phosphatidate cytidylyltransferase 2 (Cds2)
2. Dihydroxyacetone phosphate + NADH => Glycerol 3-phosphate + NAD; catalysed by Glycerol-3-phosphate dehydrogenase [NAD(+)], cytoplasmic (Gpd1)
3. CDP-DG(18:1(9Z)/16:0) + Glycerol 3-phosphate => PGP(18:1(9Z)/16:0) + Cytidine monophosphate; catalysed by CDP-diacylglycerol--glycerol-3-phosphate 3-phosphatidyltransferase, mitochondrial (Pgs1)
4. Oleoyl-CoA + Glycerol 3-phosphate => Coenzyme A + LysoPA(18:1(9Z)/0:0); catalysed by Glycerol-3-phosphate acyltransferase (Gpam), glycerol-3-phosphate acyltransferase

References:
PMID 3027100, PMID 3755721, PMID 3015943, PMID 1721057, PMID 16682971, PMID 16141072